One subsystem of BiGGr 562_14013, a genome-scale metabolic model of Escherichia coli (genome 562.14013): 145 reactions and 133 genes.
The model file names no subsystems; reactions are grouped by the subsystem or pathway that their identifiers have in BiGG, VMH, KEGG or MetaCyc, so a group may be only a fragment of its pathway.

reaction | equation | compartment | EC | gene rule | PMID
3,4-Dihydroxy-2-butanone-4-phosphate synthase | D-ribulose 5-phosphate(2-) => (2S)-2-hydroxy-3-oxobutyl phosphate(2-) + formate + hydron | cytosol | 4.1.99.12 | OPABBGCH_00492 | -
5-amino-6-(5-phosphoribosylamino)uracil reductase | 5-amino-6-(5-phospho-D-ribosylamino)uracil(2-) + hydron + NADPH(4-) => 5-amino-6-(5-phosphoribitylamino)uracil(2-) + NADP(3-) | cytosol | 1.1.1.193 | OPABBGCH_03375 | -
pyrimidine phosphatase | 5-amino-6-(5-phosphoribitylamino)uracil(2-) + H2O => 5-amino-6-(D-ribitylamino)uracil + phosphate | cytosol | 3.1.3.-, 3.1.3.104 | OPABBGCH_02963 or OPABBGCH_04454 | -
glutathione oxidoreductase | glutathione disulfide(2-) + hydron + NADPH(4-) <=> 2 glutathionate(1-) + NADP(3-) | cytosol | 1.8.1.7 | OPABBGCH_00012 | -
formaldehyde glutathione ligase (spontaneous) | formaldehyde + glutathionate(1-) <=> S-(hydroxymethyl)glutathione(1-) | cytosol | 4.4.1.22 | none (spontaneous) | -
formaldehyde dehydrogenase | S-(hydroxymethyl)glutathione(1-) + NAD(1-) <=> S-formylglutathionate(1-) + hydron + NADH(2-) | cytosol | 1.1.1, 1.1.1.284 | OPABBGCH_03427 | -
S-Formylglutathione hydralase | S-formylglutathionate(1-) + H2O => formate + glutathionate(1-) + hydron | cytosol | 3.1.2.12 | OPABBGCH_01440 or OPABBGCH_03428 | -
coproporphyrinogen oxidase (O2 required) | coproporphyrinogen III(4-) + 2 hydron + dioxygen => 2 CO2 + 2 H2O + protoporphyrinogen(2-) | cytosol | 1.3.3.3 | OPABBGCH_01171 | -
protoporphyrinogen oxidase (aerobic) | 1.5 dioxygen + protoporphyrinogen(2-) => 3 H2O + protoporphyrinate | cytosol | 1.3.3.4 | OPABBGCH_04416 | -
Ferrochelatase | iron(2+) + protoporphyrinate => 2 hydron + ferroheme b(2-) | cytosol | 4.99.1.1 | OPABBGCH_03311 or OPABBGCH_01176 or OPABBGCH_02709 | -
uroporphyrinogen decarboxylase (uroporphyrinogen III) | 4 hydron + uroporphyrinogen III(8-) => 4 CO2 + coproporphyrinogen III(4-) | cytosol | 4.1.1.37 | OPABBGCH_04263 | -
Oxygen Independent coproporphyrinogen-III oxidase | 2 (S)-S-adenosyl-L-methionine + coproporphyrinogen III(4-) => 2 CO2 + 2 5'-deoxyadenosine + 2 L-methionine + protoporphyrinogen(2-) | cytosol | 1.3.98.3, 1.3.99.22 | OPABBGCH_04398 | -
5'-deoxyadenosine nuclosidase | 5'-deoxyadenosine + H2O => 5-deoxy-D-ribose + adenine | cytosol | - | OPABBGCH_03640 | -
protoporphyrinogen oxidase (anaerobic) | 3 fumarate(2-) + protoporphyrinogen(2-) => protoporphyrinate + 3 succinate(2-) | cytosol | 1.3.3.4 | OPABBGCH_04416 | -
thiamine-phosphate diphosphorylase | 4-amino-2-methyl-5-diphosphonatooxymethylpyrimidine(3-) + 4-methyl-5-(2-phosphonatooxyethyl)thiazole(2-) + hydron => diphosphate(3-) + thiamine(1+) monophosphate(2-) | cytosol | 2.5.1.3 | OPABBGCH_04267 | -
(L-seryl)adenylate synthase | ATP(4-) + hydron + L-serine <=> diphosphate(3-) + L-seryl-AMP | cytosol | - | OPABBGCH_03225 | -
enterochelin synthase | 3 2,3-dihydroxybenzoyl 5'-adenylate(1-) + 3 L-seryl-AMP => 6 adenosine 5'-monophosphate(2-) + enterobactin + 9 hydron | cytosol | - | OPABBGCH_03229 | -
phosphopantothenoylcysteine decarboxylase | N-[(R)-4-phosphonatopantothenoyl]-L-cysteinate(3-) + hydron => CO2 + D-pantetheine 4'-phosphate(2-) | cytosol | 4.1.1.36 | OPABBGCH_04623 | -
pantetheine-phosphate adenylyltransferase | ATP(4-) + hydron + D-pantetheine 4'-phosphate(2-) => 3'-dephospho-CoA(2-) + diphosphate(3-) | cytosol | 2.7.7.3 | OPABBGCH_04628 | -
dephospho-CoA kinase | ATP(4-) + 3'-dephospho-CoA(2-) => ADP(3-) + coenzyme A(4-) + hydron | cytosol | 2.7.1.24 | OPABBGCH_03699 | -
ThDP adenylyl transferase | ADP(3-) + hydron + thiamine(1+) diphosphate(3-) => adenosine thiamine triphosphate(2-) + phosphate | cytosol | 2.7.7 | - | -
o-succinylbenzoate-CoA ligase | ATP(4-) + coenzyme A(4-) + 2-succinatobenzoate => adenosine 5'-monophosphate(2-) + diphosphate(3-) + 4-(2-carboxyphenyl)-4-oxobutanoyl-CoA(5-) | cytosol | 6.2.1.26 | OPABBGCH_01331 | -
1,4-dihydroxy-2-napthoyl-CoA synthase | hydron + 4-(2-carboxyphenyl)-4-oxobutanoyl-CoA(5-) => 1,4-dihydroxy-2-naphthoyl-CoA(4-) + H2O | cytosol | - | OPABBGCH_01329 | -
1,4-dihydroxy-2-napthoyl-CoA thioesterase | 1,4-dihydroxy-2-naphthoyl-CoA(4-) + H2O => coenzyme A(4-) + 1,4-dihydroxy-2-naphthoate + hydron | cytosol | - | OPABBGCH_01932 | -
1,4-dihydroxy-2-naphthoate octaprenyltransferase | 1,4-dihydroxy-2-naphthoate + hydron + all-trans-octaprenyl diphosphate(3-) => 2-demethylmenaquinol-8 + CO2 + diphosphate(3-) | cytosol | 2.5.1.74 | OPABBGCH_04331 | -
S-adenosylmethione:2-demthylmenaquinole methyltransferase (menaquinone 8) | 2-demethylmenaquinol-8 + (S)-S-adenosyl-L-methionine => S-adenosyl-L-homocysteine zwitterion + hydron + menaquinol-8 | cytosol | 2.1.1.163 | OPABBGCH_04433 | -
nicotinamide-nucleotide adenylyltransferase | ATP(4-) + hydron + NMN(-) => NAD(1-) + diphosphate(3-) | cytosol | 2.7.7.1, 2.7.7.18 | OPABBGCH_03816 or OPABBGCH_03173 | -
NAD kinase | ATP(4-) + NAD(1-) => ADP(3-) + hydron + NADP(3-) | cytosol | 2.7.1.23 | OPABBGCH_00949 | -
2,3-dihydro-2,3-dihydroxybenzoate dehydrogenase | 2,3-dihydroxy-2,3-dihydrobenzoate + NAD(1-) <=> 2,3-dihydroxybenzoate + hydron + NADH(2-) | cytosol | 1.3.1.28 | OPABBGCH_03215 | -
2,3-dihydroxybenzoate adenylate synthase | 2,3-dihydroxybenzoate + ATP(4-) + hydron => 2,3-dihydroxybenzoyl 5'-adenylate(1-) + diphosphate(3-) | cytosol | 2.7.7.58 | OPABBGCH_03217 | -
1-deoxy-D-xylulose 5-phosphate synthase | glyceraldehyde 3-phosphate(2-) + hydron + pyruvate => CO2 + 1-deoxy-D-xylulose 5-phosphate(2-) | cytosol | 2.2.1.7 | OPABBGCH_03368 | -
1-deoxy-D-xylulose reductoisomerase | 1-deoxy-D-xylulose 5-phosphate(2-) + hydron + NADPH(4-) => 2-C-methyl-D-erythritol 4-phosphate(2-) + NADP(3-) | cytosol | 1.1.1.267 | OPABBGCH_03628 | -
2-C-methyl-D-erythritol 4-phosphate cytidylyltransferase | 2-C-methyl-D-erythritol 4-phosphate(2-) + CTP(4-) + hydron => 4-CDP-2-C-methyl-D-erythritol(2-) + diphosphate(3-) | cytosol | 2.7.7.60 | OPABBGCH_00837 | -
4-(cytidine 5'-diphospho)-2-C-methyl-D-erythritol kinase | 4-CDP-2-C-methyl-D-erythritol(2-) + ATP(4-) => 4-CDP-2-C-methyl-D-erythritol 2-phosphate(4-) + ADP(3-) + hydron | cytosol | 2.7.1.148 | OPABBGCH_02521 | -
2-C-methyl-D-erythritol 2,4-cyclodiphosphate synthase | 4-CDP-2-C-methyl-D-erythritol 2-phosphate(4-) => 2-C-methyl-D-erythritol 2,4-cyclic diphosphate(2-) + cytidine 5'-monophosphate(2-) | cytosol | 4.6.1.12 | OPABBGCH_00838 | -
nicotinate-nucleotide diphosphorylase (carboxylating) | 2 hydron + 5-O-phosphonato-alpha-D-ribofuranosyl diphosphate(5-) + quinolinate(2-) => CO2 + nicotinate D-ribonucleotide(2-) + diphosphate(3-) | cytosol | 2.4.2.19 | OPABBGCH_03694 | -
Nicotinate-nucleotide dimethylbenzimidazole phosphoribosyltransferase | 5,6-dimethylbenzimidazole + nicotinate D-ribonucleotide(2-) => alpha-ribazole 5'-phosphate(2-) + hydron + nicotinate | cytosol | 2.4.2.21 | OPABBGCH_01621 | -
alpha-ribazole 5-phosphate phosphatase | alpha-ribazole 5'-phosphate(2-) + H2O => phosphate + alpha-ribazole | cytosol | 3.1.3.73 | OPABBGCH_03174 | -
Adenosylcobalamin 5'-phosphate synthase | adenosylcobinamide guanosyl diphosphate(1-) + alpha-ribazole => cobamamide + guanosine 5'-monophosphate(2-) + hydron | cytosol | 2.7.8.26 | OPABBGCH_01620 | -
cob(I)alamin adenosyltransferase | ATP(4-) + cob(I)alamin(1-) + hydron <=> cobamamide + triphosphate(4-) | cytosol | 2.5.1.17 | OPABBGCH_02380 | -
Cobinamide adenyltransferase | ATP(4-) + cobinamide + hydron <=> adenosylcobinamide + triphosphate(4-) | cytosol | 2.5.1.17 | OPABBGCH_02380 | -
Adenosyl cobinamide kinase | adenosylcobinamide + ATP(4-) => adenosylcobinamide phosphate(1-) + ADP(3-) + hydron | cytosol | 2.7.1.156 | OPABBGCH_01619 | -
Adenosyl cobinamide phosphate guanyltransferase | adenosylcobinamide phosphate(1-) + GTP(4-) + hydron => adenosylcobinamide guanosyl diphosphate(1-) + diphosphate(3-) | cytosol | 2.7.7.62 | OPABBGCH_01619 | -
Octaprenyl-hydroxybenzoate decarboxylase | 4-hydroxy-3-octaprenylbenzoate + hydron => 2-octaprenylphenol + CO2 | cytosol | 4.1.1.98 | OPABBGCH_00845 and OPABBGCH_01283 | -
2-Octaprenylphenol hydroxylase (anaerobic) | 2-octaprenylphenol + 2 ATP(4-) + 3 H2O + NAD(1-) => 3-(all-trans-octaprenyl)benzene-1,2-diol + 2 ADP(3-) + 3 hydron + NADH(2-) + 2 phosphate | cytosol | - | - | -
2-octaprenyl-6-hydroxyphenol methylase | 3-(all-trans-octaprenyl)benzene-1,2-diol + (S)-S-adenosyl-L-methionine => 2-methoxy-6-(all-trans-octaprenyl)phenol + S-adenosyl-L-homocysteine zwitterion + hydron | cytosol | 2.1.1.222 | OPABBGCH_01362 | -
2-octaprenyl-6-methoxyphenol hydroxylase (NADPH) | 2-methoxy-6-(all-trans-octaprenyl)phenol + hydron + NADPH(4-) + dioxygen => 6-methoxy-2-octaprenylhydroquinone + H2O + NADP(3-) | cytosol | - | OPABBGCH_00655 | -
2-Octaprenyl-6-methoxy-benzoquinol methylase | 6-methoxy-2-octaprenylhydroquinone + (S)-S-adenosyl-L-methionine => 5-methoxy-2-methyl-3-octaprenylhydroquinone + S-adenosyl-L-homocysteine zwitterion + hydron | cytosol | 2.1.1.201 | OPABBGCH_04433 | -
2-Octaprenyl-3-methyl-6-methoxy-1,4-benzoquinol hydroxylase (anaerobic) | 5-methoxy-2-methyl-3-octaprenylhydroquinone + 2 ATP(4-) + 3 H2O + NAD(1-) => 3-demethylubiquinol-8 + 2 ADP(3-) + 3 hydron + NADH(2-) + 2 phosphate | cytosol | - | - | -
3-Dimethylubiquinonol 3-methyltransferase | 3-demethylubiquinol-8 + (S)-S-adenosyl-L-methionine => S-adenosyl-L-homocysteine zwitterion + hydron + ubiquinol-8 | cytosol | 2.1.1.64 | OPABBGCH_01362 | -
1-hydroxy-2-methyl-2-(E)-butenyl 4-diphosphate reductase (dmpp) | (2E)-4-hydroxy-3-methylbut-2-enyl diphosphate(3-) + hydron + NADH(2-) => prenyl diphosphate(3-) + H2O + NAD(1-) | cytosol | 1.17.1.2 | OPABBGCH_03771 | -
dimethylallyltranstransferase | prenyl diphosphate(3-) + isopentenyl diphosphate(3-) => geranyl diphosphate(3-) + diphosphate(3-) | cytosol | 2.5.1.1 | OPABBGCH_03367 | -
geranyltranstransferase | geranyl diphosphate(3-) + isopentenyl diphosphate(3-) => 2-trans,6-trans-farnesyl diphosphate(3-) + diphosphate(3-) | cytosol | 2.5.1.10 | OPABBGCH_03367 | -
Undecaprenyl diphosphate synthase | 2-trans,6-trans-farnesyl diphosphate(3-) + 8 isopentenyl diphosphate(3-) => 8 diphosphate(3-) + ditrans,polycis-undecaprenyl diphosphate(3-) | cytosol | 2.5.1, 2.5.1.31, 2.5.1. | OPABBGCH_03627 | -
Octaprenyl pyrophosphate synthase | 2-trans,6-trans-farnesyl diphosphate(3-) + 5 isopentenyl diphosphate(3-) => all-trans-octaprenyl diphosphate(3-) + 5 diphosphate(3-) | cytosol | 2.5.1.90 | OPABBGCH_00315 | -
Hydroxybenzoate octaprenyltransferase | 4-hydroxybenzoate + all-trans-octaprenyl diphosphate(3-) => 4-hydroxy-3-octaprenylbenzoate + diphosphate(3-) | cytosol | 2.5.1.39 | OPABBGCH_04213 | -
isopentenyl-diphosphate D-isomerase | isopentenyl diphosphate(3-) <=> prenyl diphosphate(3-) | cytosol | 5.3.3.2 | OPABBGCH_00672 | -
NAD nucleosidase | H2O + NAD(1-) => ADP-D-ribose(2-) + hydron + nicotinamide | cytosol | 3.2.2.5, 3.2.2.6, 3.5.1.- | - | -
1-hydroxy-2-methyl-2-(E)-butenyl 4-diphosphate reductase (ipdp) | (2E)-4-hydroxy-3-methylbut-2-enyl diphosphate(3-) + hydron + NADH(2-) => H2O + isopentenyl diphosphate(3-) + NAD(1-) | cytosol | 1.17.1.2 | OPABBGCH_03771 | -
Pyridoxine 5'-phosphate synthase | 1-deoxy-D-xylulose 5-phosphate(2-) + NAD(1-) + 4-(phosphonatooxy)-L-threonine(2-) => CO2 + 2 H2O + hydron + NADH(2-) + pyridoxine 5'-phosphate(2-) + phosphate | cytosol | - | OPABBGCH_01046 and OPABBGCH_03748 | -
diaminohydroxyphosphoribosylaminopryrimidine deaminase (25drapp) | 2,5-diamino-6-(1-D-ribosylamino)pyrimidin-4(3H)-one 5'-phosphate(2-) + H2O + hydron => 5-amino-6-(5-phospho-D-ribosylamino)uracil(2-) + ammonium | cytosol | 3.5.4.26 | OPABBGCH_03375 | -
aspartate 1-decarboxylase | L-aspartate(1-) + hydron => beta-alanine + CO2 | cytosol | 4.1.1.11, 4.1.1.15 | OPABBGCH_03672 | -
pantothenate synthase | beta-alanine + ATP(4-) + (R)-pantoate => adenosine 5'-monophosphate(2-) + hydron + (R)-pantothenate + diphosphate(3-) | cytosol | 6.3.2.1 | OPABBGCH_03669 | -
Biotin sulfoxide reductase | biotinate sulfoxide(1-) + hydron + NADPH(4-) => biotinate + H2O + NADP(3-) | cytosol | 1.-.-.- | OPABBGCH_04708 | -
NADP phosphatase | H2O + NADP(3-) => NAD(1-) + phosphate | cytosol | 3.1.3.-, 3.1.3.1, 3.1.3.2 | - | -
Erythrose 4-phosphate dehydrogenase | D-erythrose 4-phosphate(2-) + H2O + NAD(1-) <=> 4-O-phosphonato-D-erythronate(3-) + 2 hydron + NADH(2-) | cytosol | 1.2.1.72 | OPABBGCH_00636 or OPABBGCH_01843 or OPABBGCH_02285 | -
Erythronate 4-phosphate (4per) dehydrogenase | 4-O-phosphonato-D-erythronate(3-) + NAD(1-) <=> hydron + NADH(2-) + (R)-3-hydroxy-2-oxo-4-(phosphonatoooxy)butanoate | cytosol | 1.1.1.290 | OPABBGCH_01274 | -
Biotin sulfoxide reductase | biotinate sulfoxide(1-) + hydron + NADH(2-) => biotinate + H2O + NAD(1-) | cytosol | - | OPABBGCH_04708 | -
pyridoxine 5'-phosphate oxidase (anaerboic | NAD(1-) + pyridoxine 5'-phosphate(2-) => hydron + NADH(2-) + pyridoxal 5'-phosphate(2-) | cytosol | - | - | -
flavin reductase | hydron + NADPH(4-) + riboflavin => NADP(3-) + 1,5-dihydroriboflavin | cytosol | 1.5.1.30, 1.5.1.41 | OPABBGCH_04424 or (OPABBGCH_00818 and OPABBGCH_00819) | -
dihydrofolate reductase | dihydrofolate(2-) + hydron + NADPH(4-) <=> NADP(3-) + (6S)-5,6,7,8-tetrahydrofolate(2-) | cytosol | 1.5.1.3 | OPABBGCH_02014 or OPABBGCH_03752 | -
2-dehydropantoate 2-reductase | 2-dehydropantoate + hydron + NADPH(4-) => NADP(3-) + (R)-pantoate | cytosol | 1.1.1.169 | OPABBGCH_03363 or OPABBGCH_04492 | -
flavin reductase (NAD) | hydron + NADH(2-) + riboflavin => NAD(1-) + 1,5-dihydroriboflavin | cytosol | 1.5.1.36, 1.5.1.41 | OPABBGCH_04424 | -
7-cyano-7-deazaguanine reductase | 3 hydron + 2 NADPH(4-) + 7-cyano-7-deazaguanine => 2 NADP(3-) + 7-ammoniomethyl-7-deazaguanine | cytosol | 1.7.1.13 | OPABBGCH_04086 | -
7-deaza-7-carboxyguanine synthase | 5,6,7,8-tetrahydropterin-6-carboxylate + hydron => 7-carboxylato-7-deazaguanine + ammonium | cytosol | 4.3.99.3 | - | -
7-cyano-7-carbaguanine synthase | ATP(4-) + 7-carboxylato-7-deazaguanine + ammonium => ADP(3-) + H2O + hydron + phosphate + 7-cyano-7-deazaguanine | cytosol | 6.3.4.20 | OPABBGCH_03341 | -
Dihydromonapterin reductase | 7,8-dihydromonapterin + hydron + NADPH(4-) => NADP(3-) + tetrahydromonapterin | cytosol | - | OPABBGCH_02014 | -
2-succinyl-5-enolpyruvyl-6-hydroxy-3-cyclohexene-1-carboxylate synthase | 2-oxoglutarate(2-) + hydron + isochorismate(2-) => (1R,2S,5S,6S)-2-(3-carboxylatopropanoyl)-5-[(1-carboxylatovinyl)oxy]-6-hydroxycyclohex-3-ene-1-carboxylate + CO2 | cytosol | 2.2.1.9 | OPABBGCH_01327 | -
2-succinyl-6-hydroxy-2,4-cyclohexadiene 1-carboxylate synthase | (1R,2S,5S,6S)-2-(3-carboxylatopropanoyl)-5-[(1-carboxylatovinyl)oxy]-6-hydroxycyclohex-3-ene-1-carboxylate => (1R,6R)-2-(3-carboxylatopropanoyl)-6-hydroxycyclohexa-2,4-diene-1-carboxylate + pyruvate | cytosol | 4.2.99.20 | OPABBGCH_01328 | -
O-succinylbenzoate-CoA synthase | (1R,6R)-2-(3-carboxylatopropanoyl)-6-hydroxycyclohexa-2,4-diene-1-carboxylate => H2O + 2-succinatobenzoate | cytosol | 4.2.1.113 | OPABBGCH_01330 | -
2-Octaprenyl-3-methyl-6-methoxy-1,4-benzoquinol hydroxylase (NADPHl) | 5-methoxy-2-methyl-3-octaprenylhydroquinone + hydron + NADPH(4-) + dioxygen => 3-demethylubiquinol-8 + H2O + NADP(3-) | cytosol | - | OPABBGCH_03158 | -
2-Octaprenylphenol hydroxylase (NADPH) | 2-octaprenylphenol + hydron + NADPH(4-) + dioxygen => 3-(all-trans-octaprenyl)benzene-1,2-diol + H2O + NADP(3-) | cytosol | - | OPABBGCH_00656 | -
alanine transaminase | L-alanine + pyridoxal 5'-phosphate(2-) => pyridoxamine 5'-phosphate(1-) + pyruvate | cytosol | - | OPABBGCH_02936 or OPABBGCH_01059 | -
pyridoxamine 5'-phosphate oxidase | H2O + dioxygen + pyridoxamine 5'-phosphate(1-) => hydrogen peroxide + ammonium + pyridoxal 5'-phosphate(2-) | cytosol | 1.4.3.5 | OPABBGCH_01981 | -
D-alanine transaminase | D-alanine + pyridoxal 5'-phosphate(2-) => pyridoxamine 5'-phosphate(1-) + pyruvate | cytosol | - | OPABBGCH_01059 or OPABBGCH_02936 | -
hypothetical enyme | H2O + pyridoxamine 5'-phosphate(1-) => phosphate + pyridoxaminium(1+) | cytosol | 3.1.3.74 | - | -
Pyridoxal 5-phosphate phosphatase | H2O + pyridoxal 5'-phosphate(2-) => phosphate + pyridoxal | cytosol | 3.1.3.74 | OPABBGCH_03339 or OPABBGCH_04440 or OPABBGCH_03059 or OPABBGCH_03149 | -
O-Phospho-4-hydroxy-L-threonine:2-oxoglutarate aminotransferase | L-glutamate(1-) + (R)-3-hydroxy-2-oxo-4-(phosphonatoooxy)butanoate <=> 2-oxoglutarate(2-) + 4-(phosphonatooxy)-L-threonine(2-) | cytosol | 2.6.1.52 | OPABBGCH_02821 | -
pantothenate kinase | ATP(4-) + (R)-pantothenate => (R)-4'-phosphonatopantothenate(3-) + ADP(3-) + hydron | cytosol | 2.7.1.33 | OPABBGCH_04286 | -
Pyridoxine 5-phosphate phosphatase | H2O + pyridoxine 5'-phosphate(2-) => phosphate + pyridoxine | cytosol | 3.1.3.74 | OPABBGCH_03059 | -
pyridoxine kinase | ATP(4-) + pyridoxine => ADP(3-) + hydron + pyridoxine 5'-phosphate(2-) | cytosol | 2.7.1.35 | OPABBGCH_01188 | -
pyridoxine 5'-phosphate oxidase | dioxygen + pyridoxine 5'-phosphate(2-) => hydrogen peroxide + pyridoxal 5'-phosphate(2-) | cytosol | 1.4.3.5 | OPABBGCH_01981 | -
nicotinamidase | H2O + nicotinamide => nicotinate + ammonium | cytosol | 3.5.1.19 | OPABBGCH_01846 | -
nicotinic acid mononucleotide pyrophosphorylase | ATP(4-) + H2O + nicotinate + 5-O-phosphonato-alpha-D-ribofuranosyl diphosphate(5-) => ADP(3-) + nicotinate D-ribonucleotide(2-) + phosphate + diphosphate(3-) | cytosol | 6.3.4.21 | OPABBGCH_02796 | -
thiazole phosphate synthesis | ATP(4-) + L-cysteine zwitterion + 1-deoxy-D-xylulose 5-phosphate(2-) + L-tyrosine => p-hydroxybenzyl alcohol + 4-methyl-5-(2-phosphonatooxyethyl)thiazole(2-) + L-alanine + adenosine 5'-monophosphate(2-) + CO2 + H2O + hydron + diphosphate(3-) | cytosol | - | OPABBGCH_00395 | -
triphosphoribosyl-dephospho-CoA synthase | ATP(4-) + 3'-dephospho-CoA(2-) => 2'-(5-triphosphoribosyl)-3'-dephospho-CoA(6-) + adenine | cytosol | 2.4.2.52 | OPABBGCH_03198 | -
thiamine-phosphate kinase | ATP(4-) + thiamine(1+) monophosphate(2-) => ADP(3-) + thiamine(1+) diphosphate(3-) | cytosol | 2.7.4.16 | OPABBGCH_03372 | -
thiamin pyrophosphatase | H2O + thiamine(1+) diphosphate(3-) => hydron + phosphate + thiamine(1+) monophosphate(2-) | cytosol | 3.6.1, 3.6.1.-, 3.6.1.15 | OPABBGCH_02579 | -
riboflavin synthase | 2 6,7-dimethyl-8-(1-D-ribityl)lumazine => 5-amino-6-(D-ribitylamino)uracil + riboflavin | cytosol | 2.5.1.9 | OPABBGCH_01956 | -
hydroxymethylpyrimidine kinase (ATP) | 4-amino-5-hydroxymethyl-2-methylpyrimidine + ATP(4-) => 4-amino-2-methyl-5-phosphonatooxymethylpyrimidine(2-) + ADP(3-) + hydron | cytosol | 2.7.1.49 | OPABBGCH_01492 or OPABBGCH_01188 | -
phosphomethylpyrimidine kinase | 4-amino-2-methyl-5-phosphonatooxymethylpyrimidine(2-) + ATP(4-) => 4-amino-2-methyl-5-diphosphonatooxymethylpyrimidine(3-) + ADP(3-) | cytosol | 2.7.4.7 | OPABBGCH_01492 | -
2-Methyl-4-amino-5-hydroxymethylpyrimidine diphosphatase | 4-amino-2-methyl-5-diphosphonatooxymethylpyrimidine(3-) + H2O => 4-amino-2-methyl-5-phosphonatooxymethylpyrimidine(2-) + hydron + phosphate | cytosol | - | OPABBGCH_03339 or OPABBGCH_02579 | -
isochorismate synthase | chorismate(2-) <=> isochorismate(2-) | cytosol | 5.4.4.2 | OPABBGCH_01326 | -
isochorismatase | H2O + isochorismate(2-) => 2,3-dihydroxy-2,3-dihydrobenzoate + pyruvate | cytosol | 3.3.2.1 | OPABBGCH_03216 | -
glutamate-1-semialdehyde aminotransferase | (S)-4-amino-5-oxopentanoic acid <=> 5-aminolevulinic acid | cytosol | 5.4.3.8 | OPABBGCH_03645 | -
porphobilinogen synthase | 2 5-aminolevulinic acid => 2 H2O + hydron + porphobilinogen(1-) | cytosol | 4.2.1.24 | OPABBGCH_03418 | -
hydroxymethylbilane synthase | H2O + 4 porphobilinogen(1-) => preuroporphyrinogen(8-) + 4 ammonium | cytosol | 2.5.1.61, 4.3.1.8 | OPABBGCH_04461 | -
uroporphyrinogen-III synthase | preuroporphyrinogen(8-) => H2O + uroporphyrinogen III(8-) | cytosol | 4.2.1.75 | OPABBGCH_04462 | -
uroporphyrinogen methyltransferase | 2 (S)-S-adenosyl-L-methionine + uroporphyrinogen III(8-) => 2 S-adenosyl-L-homocysteine zwitterion + precorrin-2(7-) + hydron | cytosol | 2.1.1.107 | OPABBGCH_00146 | -
4-amino-4-deoxychorismate synthase | chorismate(2-) + L-glutamine => 4-amino-4-deoxychorismate(1-) + L-glutamate(1-) | cytosol | 2.6.1.85 | OPABBGCH_01811 and OPABBGCH_00154 | -
4-aminobenzoate synthase | 4-amino-4-deoxychorismate(1-) => 4-aminobenzoate + hydron + pyruvate | cytosol | 4.1.3.38 | OPABBGCH_02635 or OPABBGCH_04214 | -
dihydropteroate synthase | 4-aminobenzoate + (2-amino-4-hydroxy-7,8-dihydropteridin-6-yl)methyl diphosphate(3-) => 7,8-dihydropteroate + diphosphate(3-) | cytosol | 2.5.1.15 | OPABBGCH_00325 | -
dihydrofolate synthase | ATP(4-) + 7,8-dihydropteroate + L-glutamate(1-) => ADP(3-) + dihydrofolate(2-) + hydron + phosphate | cytosol | 6.3.2.12, 6.3.2.17 | OPABBGCH_01279 | -
p-aminobenzoyl-glutamate hydrolase | N-(4-aminobenzoyl)-L-glutamate + H2O <=> 4-aminobenzoate + L-glutamate(1-) | cytosol | - | OPABBGCH_02315 and OPABBGCH_02314 | -
gamma-glutamylcysteine synthetase | ATP(4-) + L-cysteine zwitterion + L-glutamate(1-) => ADP(3-) + L-gamma-glutamyl-L-cysteinate(1-) + hydron + phosphate | cytosol | 6.3.2.2 | OPABBGCH_00906 | -
glutathione synthetase | ATP(4-) + L-gamma-glutamyl-L-cysteinate(1-) + glycine => ADP(3-) + glutathionate(1-) + hydron + phosphate | cytosol | 6.3.2.3 | OPABBGCH_00617 | -
nicotinamide-nucleotide amidase | H2O + NMN(-) => ammonium + nicotinate D-ribonucleotide(2-) | cytosol | 3.5.1.42 | OPABBGCH_00892 | -
NAD synthase (nh3) | ATP(4-) + deamido-NAD(2-) + ammonium => adenosine 5'-monophosphate(2-) + hydron + NAD(1-) + diphosphate(3-) | cytosol | 6.3.1.5, 6.3.5.1 | OPABBGCH_01873 | -
1-Deoxy-D-xylulose kinase | ATP(4-) + 1-deoxy-D-xylulose => ADP(3-) + 1-deoxy-D-xylulose 5-phosphate(2-) + hydron | cytosol | 2.7.1 | OPABBGCH_04695 | -
3-methyl-2-oxobutanoate hydroxymethyltransferase | 3-methyl-2-oxobutanoate + H2O + (6R)-5,10-methylenetetrahydrofolate(2-) => 2-dehydropantoate + (6S)-5,6,7,8-tetrahydrofolate(2-) | cytosol | 2.1.2.11 | OPABBGCH_03668 | -
thiamine kinase | ATP(4-) + thiamine(1+) => ADP(3-) + hydron + thiamine(1+) monophosphate(2-) | cytosol | 2.7.1.89 | OPABBGCH_02625 | -
Chorismate pyruvate lyase | chorismate(2-) => 4-hydroxybenzoate + pyruvate | cytosol | 4.1.3.40 | OPABBGCH_04214 or OPABBGCH_02635 | -
L-aspartate oxidase | L-aspartate(1-) + ubiquinone-8 => hydron + iminoaspartate + ubiquinol-8 | cytosol | - | OPABBGCH_01036 | -
quinolinate synthase | glycerone phosphate(2-) + iminoaspartate => 2 H2O + phosphate + quinolinate(2-) | cytosol | 2.5.1.72 | OPABBGCH_03075 | -
L-aspartate oxidase | L-aspartate(1-) + fumarate(2-) => hydron + iminoaspartate + succinate(2-) | cytosol | 1.5.99 | OPABBGCH_01036 | -
L-aspartate oxidase | L-aspartate(1-) + menaquinone-8 => hydron + iminoaspartate + menaquinol-8 | cytosol | - | OPABBGCH_01036 | -
L-aspartate oxidase | L-aspartate(1-) + dioxygen => hydrogen peroxide + hydron + iminoaspartate | cytosol | 1.4.3.16 | OPABBGCH_01036 | -
2,3-dihydroxybenzoylserine hydrolase | N-(2,3-dihydroxybenzoyl)-L-serinate + H2O => 2,3-dihydroxybenzoate + L-serine | cytosol | - | - | -
NMN nucleosidase | H2O + NMN(-) => hydron + nicotinamide + D-ribofuranose 5-phosphate(2-) | cytosol | 3.2.2.14 | - | -
adenosylmethionine-8-amino-7-oxononanoate transaminase | (8S)-8-amino-7-oxononanoic acid zwitterion + (S)-S-adenosyl-L-methionine <=> S-adenosyl-4-methylthio-2-oxobutanoate + (7R,8S)-7,8-diammoniononanoate | cytosol | 2.6.1.62 | OPABBGCH_03051 | -
dethiobiotin synthase | ATP(4-) + CO2 + (7R,8S)-7,8-diammoniononanoate => ADP(3-) + (4R,5S)-dethiobiotin(1-) + 3 hydron + phosphate | cytosol | 6.3.3.3 | OPABBGCH_03047 | -
glutathione hydralase (periplasmic) | glutathionate(1-) + H2O => L-cysteinylglycine zwitterion + L-glutamate(1-) | periplasm | 3.4.19, 3.4.19.13 | OPABBGCH_00074 | -
Malonyl-CoA methyltransferase | (S)-S-adenosyl-L-methionine + malonyl-CoA(5-) => S-adenosyl-L-homocysteine zwitterion + malonyl-CoA methyl ester(4-) | cytosol | - | OPABBGCH_03048 | -
tyrosine lyase | (S)-S-adenosyl-L-methionine + NADPH(4-) + L-tyrosine => p-cresol + 5'-deoxyadenosine + dehydroglycinate + hydron + L-methionine + NADP(3-) | cytosol | 4.1.99.19 | OPABBGCH_04270 | -
carboxy-S-adenosyl-L-methionine synthase | (S)-S-adenosyl-L-methionine + prephenate(2-) => S-adenosyl-S-carboxymethyl-L-homocysteine dizwitterion + H2O + keto-phenylpyruvate | cytosol | - | OPABBGCH_01748 | -
4-Hydroxy-L-threonine kinase | 4-hydroxy-L-threonine + ATP(4-) => ADP(3-) + hydron + 4-(phosphonatooxy)-L-threonine(2-) | cytosol | 2.7.1 | OPABBGCH_03797 | -
GTP cyclohydrolase II (25drapp) | GTP(4-) + 3 H2O => 2,5-diamino-6-(1-D-ribosylamino)pyrimidin-4(3H)-one 5'-phosphate(2-) + formate + 2 hydron + diphosphate(3-) | cytosol | 3.5.4.25 | OPABBGCH_02370 | -
GTP diphosphokinase | ATP(4-) + GTP(4-) => adenosine 5'-monophosphate(2-) + guanosine 3'-diphosphate 5'-triphosphate(7-) + hydron | cytosol | 2.7.6.5 | OPABBGCH_00796 | -
guanosine 3'-diphosphate 5'-triphosphate 3'-diphosphatase | guanosine 3'-diphosphate 5'-triphosphate(7-) + H2O => GTP(4-) + diphosphate(3-) | cytosol | 3.1.7.2 | OPABBGCH_04612 | -
GTP cyclohydrolase I | GTP(4-) + H2O => 7,8-dihydroneopterin 3'-triphosphate(4-) + formate + hydron | cytosol | 3.5.4.16 | OPABBGCH_01441 | -
Dihydroneopterin triphosphate pyrophosphatase | 7,8-dihydroneopterin 3'-triphosphate(4-) + H2O => 7,8-dihydroneopterin 3'-phosphate(2-) + hydron + diphosphate(3-) | cytosol | 3.6.1.67 | OPABBGCH_01753 or OPABBGCH_03702 | -
dihydroneopterin triphosphate 2'-epimerase | 7,8-dihydroneopterin 3'-triphosphate(4-) <=> 7,8-dihydromonapterin 3-triphosphate(4-) | cytosol | 5.1.99. | OPABBGCH_01291 | -
6-carboxy-5,6,7,8-tetrahydropterin synthase | 7,8-dihydroneopterin 3'-triphosphate(4-) + H2O => acetaldehyde + 5,6,7,8-tetrahydropterin-6-carboxylate + hydron + triphosphate(4-) | cytosol | 4.1.2.50 | OPABBGCH_00817 | -
guanosine-3',5'-bis(diphosphate) 3'-diphosphatase | H2O + guanosine 3',5'-bis(diphosphate)(6-) => GDP(3-) + diphosphate(3-) | cytosol | 3.1.7.2 | OPABBGCH_04612 | -
GDP diphosphokinase | ATP(4-) + GDP(3-) => adenosine 5'-monophosphate(2-) + hydron + guanosine 3',5'-bis(diphosphate)(6-) | cytosol | 2.7.6.5 | OPABBGCH_00796 or OPABBGCH_04612 | -

Genes: OPABBGCH_02936, OPABBGCH_01059, OPABBGCH_03375, OPABBGCH_00492, OPABBGCH_01956, OPABBGCH_02963, OPABBGCH_04454, OPABBGCH_01171, OPABBGCH_00012, OPABBGCH_03367, OPABBGCH_04462, OPABBGCH_04263, OPABBGCH_03627, OPABBGCH_04267, OPABBGCH_04623, OPABBGCH_01188, OPABBGCH_01981, OPABBGCH_02821, OPABBGCH_03816, OPABBGCH_03173, OPABBGCH_01492, OPABBGCH_00949, OPABBGCH_01326, OPABBGCH_01330, OPABBGCH_03215, OPABBGCH_03216, OPABBGCH_03339, OPABBGCH_04440, OPABBGCH_03059, OPABBGCH_03149, OPABBGCH_03645, OPABBGCH_03368, OPABBGCH_02521, OPABBGCH_00838, OPABBGCH_03694, OPABBGCH_01362, OPABBGCH_04628, OPABBGCH_03628, OPABBGCH_02370, OPABBGCH_00845, OPABBGCH_01283, OPABBGCH_01811, OPABBGCH_00154, OPABBGCH_02635, OPABBGCH_04214, OPABBGCH_03174, OPABBGCH_00796, OPABBGCH_03311, OPABBGCH_01176, OPABBGCH_02709, OPABBGCH_04213, OPABBGCH_04286, OPABBGCH_00315, OPABBGCH_03699, OPABBGCH_03771, OPABBGCH_00892, OPABBGCH_01846, OPABBGCH_03672, OPABBGCH_03047, OPABBGCH_00906, OPABBGCH_01873, OPABBGCH_01619, OPABBGCH_01620, OPABBGCH_03372, OPABBGCH_04695, OPABBGCH_01046, OPABBGCH_03748, OPABBGCH_03418, OPABBGCH_03229, OPABBGCH_03668, OPABBGCH_02625, OPABBGCH_03225, OPABBGCH_04708, OPABBGCH_01441, OPABBGCH_01279, OPABBGCH_01036, OPABBGCH_00325, OPABBGCH_03075, OPABBGCH_02380, OPABBGCH_02579, OPABBGCH_04424, OPABBGCH_00818, OPABBGCH_00819, OPABBGCH_04612, OPABBGCH_01753, OPABBGCH_03702, OPABBGCH_03427, OPABBGCH_01291, OPABBGCH_04461, OPABBGCH_00837, OPABBGCH_02796, OPABBGCH_02014, OPABBGCH_03752, OPABBGCH_01621, OPABBGCH_00636, OPABBGCH_01843, OPABBGCH_02285, OPABBGCH_03363, OPABBGCH_04492, OPABBGCH_03051, OPABBGCH_00617, OPABBGCH_04398, OPABBGCH_04416, OPABBGCH_01331, OPABBGCH_03669, OPABBGCH_00672, OPABBGCH_00146, OPABBGCH_03198, OPABBGCH_03217, OPABBGCH_04433, OPABBGCH_01274, OPABBGCH_03640, OPABBGCH_01440, OPABBGCH_03428, OPABBGCH_04331, OPABBGCH_00074, OPABBGCH_03048, OPABBGCH_03341, OPABBGCH_04086, OPABBGCH_00817, OPABBGCH_01328, OPABBGCH_00655, OPABBGCH_02315, OPABBGCH_02314, OPABBGCH_01327, OPABBGCH_01329, OPABBGCH_01932, OPABBGCH_04270, OPABBGCH_01748, OPABBGCH_03797, OPABBGCH_03158, OPABBGCH_00656, OPABBGCH_00395

Subsystem: Cofactor and Prosthetic Group Biosynthesis